Exchange and demand reactions in Shewanella baltica
Subsystem of Shewanella_baltica_S5_bc05_testmultiplegenomes (TheMEMOLab/SalmonMicrobialGenomeAtlas_SMGA), a genome-scale metabolic model of Shewanella baltica. It holds 5 reactions.

Boundary reactions, cytosol, both ways: S-Adenosyl-4-methylthio-2-oxobutanoate.

Boundary reactions, extracellular space, both ways: Methane; Enterochelin; Fe-enterobactin; Tungstate.